1319.3 (emmamglass/Bacterial_Pathogens_GENRE_Database): Synthesis and degradation of ketone bodies
Organism: Streptococcus sp. 'group B'
3 reactions and 1 gene.
The model file names no subsystems; reactions are grouped by the subsystem or pathway that their identifiers have in BiGG, VMH, KEGG or MetaCyc, so a group may be only a fragment of its pathway.
Identifiers like sag:SAG1316 are KEGG genes, often of other species, which seem to stand in for this genome's matching genes.

- NAD + (R)-3-Hydroxybutanoate <-> Acetoacetate + NADH + H+ in the cytosol. 3-Hydroxybutyrate Dehydrogenase (EC 1.1.1.30), no gene assigned.
- Acetoacetate + Succinyl-CoA <-> Succinate + Acetoacetyl-CoA in the cytosol. Succinyl-Coa:Acetoacetate Coa-Transferase (EC 2.8.3.5), no gene assigned.
- Acetoacetyl-CoA + H2O + Acetyl-CoA -> CoA + H+ + HMG-CoA in the cytosol. Hydroxymethylglutaryl Coa Synthase, Mitochondrial (EC 2.3.3.10, 4.1.3.5), encoded by sag:SAG1316.